Transport, Inner Membrane in an organism or community that the file does not name (part 1 of 2)
Subsystem of SRR9274829.asm1 (Gibbons-Lab/2021_microbiome_course_data), a genome-scale metabolic model of an organism or community that the file does not name. It holds 205 reactions and 95 genes.
The model file names no subsystems; reactions are grouped by the subsystem or pathway that their identifiers have in BiGG, VMH, KEGG or MetaCyc, so a group may be only a fragment of its pathway.

1. 1,2 diacylglycerol transport via flipping (periplasm to cytoplasm, n-C14:0)
   1,2-Diacyl-sn-glycerol (ditetradecanoyl, n-C14:0) [periplasm] => 1,2-Diacyl-sn-glycerol (ditetradecanoyl, n-C14:0) [cytosol]

2. 1,2 diacylglycerol transport via flipping (periplasm to cytoplasm, n-C14:1)
   1,2-Diacyl-sn-glycerol (ditetradec-7-enoyl, n-C14:1) [periplasm] => 1,2-Diacyl-sn-glycerol (ditetradec-7-enoyl, n-C14:1) [cytosol]

3. 1,2 diacylglycerol transport via flipping (periplasm to cytoplasm, n-C16:0)
   1,2-Diacyl-sn-glycerol (dihexadecanoyl, n-C16:0) [periplasm] => 1,2-Diacyl-sn-glycerol (dihexadecanoyl, n-C16:0) [cytosol]

4. 1,2 diacylglycerol transport via flipping (periplasm to cytoplasm, n-C16:1)
   1,2-Diacyl-sn-glycerol (dihexadec-9-enoyl, n-C16:1) [periplasm] => 1,2-Diacyl-sn-glycerol (dihexadec-9-enoyl, n-C16:1) [cytosol]

5. 1,2 diacylglycerol transport via flipping (periplasm to cytoplasm, n-C18:0)
   1,2-Diacyl-sn-glycerol (dioctadecanoyl, n-C18:0) [periplasm] => 1,2-Diacyl-sn-glycerol (dioctadecanoyl, n-C18:0) [cytosol]

6. 1,2 diacylglycerol transport via flipping (periplasm to cytoplasm, n-C18:1)
   1,2-Diacyl-sn-glycerol (dioctadec-11-enoyl, n-C18:1) [periplasm] => 1,2-Diacyl-sn-glycerol (dioctadec-11-enoyl, n-C18:1) [cytosol]

7. 2 5 diketo D gluconate transport via proton symport  reversible  periplasm
   2,5-diketo-D-gluconate [periplasm] + H+ [periplasm] => 2,5-diketo-D-gluconate [cytosol] + H+ [cytosol]

8. 2-Acyl-sn-glycero-3-phosphoethanolamine (n-C12:0) transporter via facilitated diffusion (periplasm)
   2-Acyl-sn-glycero-3-phosphoethanolamine (n-C12:0) [periplasm] => 2-Acyl-sn-glycero-3-phosphoethanolamine (n-C12:0) [cytosol]

9. 2-Acyl-sn-glycero-3-phosphoethanolamine (n-C14:0) transporter via facilitated diffusion (periplasm)
   2-Acyl-sn-glycero-3-phosphoethanolamine (n-C14:0) [periplasm] => 2-Acyl-sn-glycero-3-phosphoethanolamine (n-C14:0) [cytosol]

10. 2-Acyl-sn-glycero-3-phosphoethanolamine (n-C14:1) transporter via facilitated diffusion (periplasm)
   2-Acyl-sn-glycero-3-phosphoethanolamine (n-C14:1) [periplasm] => 2-Acyl-sn-glycero-3-phosphoethanolamine (n-C14:1) [cytosol]

11. 2-Acyl-sn-glycero-3-phosphoethanolamine (n-C16:0) transporter via facilitated diffusion (periplasm)
   2-Acyl-sn-glycero-3-phosphoethanolamine (n-C16:0) [periplasm] => 2-Acyl-sn-glycero-3-phosphoethanolamine (n-C16:0) [cytosol]

12. 2-Acyl-sn-glycero-3-phosphoethanolamine (n-C16:1) transporter via facilitated diffusion (periplasm)
   2-Acyl-sn-glycero-3-phosphoethanolamine (n-C16:1) [periplasm] => 2-Acyl-sn-glycero-3-phosphoethanolamine (n-C16:1) [cytosol]

13. 2-Acyl-sn-glycero-3-phosphoethanolamine (n-C18:0) transporter via facilitated diffusion (periplasm)
   2-Acyl-sn-glycero-3-phosphoethanolamine (n-C18:0) [periplasm] => 2-Acyl-sn-glycero-3-phosphoethanolamine (n-C18:0) [cytosol]

14. 2-Acyl-sn-glycero-3-phosphoethanolamine (n-C18:1) transporter via facilitated diffusion (periplasm)
   2-Acyl-sn-glycero-3-phosphoethanolamine (n-C18:1) [periplasm] => 2-Acyl-sn-glycero-3-phosphoethanolamine (n-C18:1) [cytosol]

15. 2-Acyl-sn-glycero-3-phosphoglycerol (n-C12:0) transporter via facilitated diffusion (periplasm)
   2-Acyl-sn-glycero-3-phosphoglycerol (n-C12:0) [periplasm] => 2-Acyl-sn-glycero-3-phosphoglycerol (n-C12:0) [cytosol]

16. 2-Acyl-sn-glycero-3-phosphoglycerol (n-C14:0) transporter via facilitated diffusion (periplasm)
   2-Acyl-sn-glycero-3-phosphoglycerol (n-C14:0) [periplasm] => 2-Acyl-sn-glycero-3-phosphoglycerol (n-C14:0) [cytosol]

17. 2-Acyl-sn-glycero-3-phosphoglycerol (n-C14:1) transporter via facilitated diffusion (periplasm)
   2-Acyl-sn-glycero-3-phosphoglycerol (n-C14:1) [periplasm] => 2-Acyl-sn-glycero-3-phosphoglycerol (n-C14:1) [cytosol]

18. 2-Acyl-sn-glycero-3-phosphoglycerol (n-C16:0) transporter via facilitated diffusion (periplasm)
   2-Acyl-sn-glycero-3-phosphoglycerol (n-C16:0) [periplasm] => 2-Acyl-sn-glycero-3-phosphoglycerol (n-C16:0) [cytosol]

19. 2-Acyl-sn-glycero-3-phosphoglycerol (n-C16:1) transporter via facilitated diffusion (periplasm)
   2-Acyl-sn-glycero-3-phosphoglycerol (n-C16:1) [periplasm] => 2-Acyl-sn-glycero-3-phosphoglycerol (n-C16:1) [cytosol]

20. 2-Acyl-sn-glycero-3-phosphoglycerol (n-C18:0) transporter via facilitated diffusion (periplasm)
   2-Acyl-sn-glycero-3-phosphoglycerol (n-C18:0) [periplasm] => 2-Acyl-sn-glycero-3-phosphoglycerol (n-C18:0) [cytosol]

21. 2-Acyl-sn-glycero-3-phosphoglycerol (n-C18:1) transporter via facilitated diffusion (periplasm)
   2-Acyl-sn-glycero-3-phosphoglycerol (n-C18:1) [periplasm] => 2-Acyl-sn-glycero-3-phosphoglycerol (n-C18:1) [cytosol]

22. 3OXOADPt LPAREN pp RPAREN
   3-Oxoadipate [periplasm] + H+ [periplasm] => 3-Oxoadipate [cytosol] + H+ [cytosol]
   Genes: k141_19_61

23. 4-aminobutyrate transport in via proton symport (periplasm)
   4-Aminobutanoate [periplasm] + H+ [periplasm] => 4-Aminobutanoate [cytosol] + H+ [cytosol]
   Genes: k141_33_166

24. N-Acetyl-D-glucosamine transport via PEP:Pyr PTS  (periplasm)
   N-Acetyl-D-glucosamine [periplasm] + Phosphoenolpyruvate [cytosol] => N-Acetyl-D-glucosamine 6-phosphate [cytosol] + Pyruvate [cytosol]
   Genes: k141_32_114 or k141_33_93 or (k141_32_114 and k141_33_93)

25. Adenine transport via proton symport (reversible) (periplasm)
   Adenine [periplasm] + H+ [periplasm] => Adenine [cytosol] + H+ [cytosol]
   Genes: k141_27_205 or k141_41_7

26. AEP transport via ABC system periplasm
   2-Aminoethylphosphonate [periplasm] + ATP [cytosol] + H2O [cytosol] => 2-Aminoethylphosphonate [cytosol] + ADP [cytosol] + H+ [cytosol] + Phosphate [cytosol]
   Genes: k141_25_57 or k141_27_229

27. 2-oxoglutarate reversible transport via symport (periplasm)
   2-Oxoglutarate [periplasm] + H+ [periplasm] => 2-Oxoglutarate [cytosol] + H+ [cytosol]
   Genes: k141_19_61

28. D-alanyl-D-alanine (DalaDala) transport via ABC system (periplasm)
   D-Alanyl-D-alanine [periplasm] + ATP [cytosol] + H2O [cytosol] => ADP [cytosol] + D-Alanyl-D-alanine [cytosol] + H+ [cytosol] + Phosphate [cytosol]
   Genes: (k141_0_75 and k141_0_76) or (k141_0_74 and k141_15_14 and k141_15_55) or (k141_0_75 and k141_0_76 and k141_15_55) or (k141_0_74 and k141_0_78 and k141_15_14 and k141_15_55) or (k141_0_75 and k141_15_13 and k141_15_14 and k141_15_55) or (k141_15_13 and k141_15_14 and k141_15_53 and k141_15_55) or (k141_15_13 and k141_15_14 and k141_15_16 and k141_15_53 and k141_15_55)

29. L-alanine transport via ABC system (periplasm)
   L-Alanine [periplasm] + ATP [cytosol] + H2O [cytosol] => ADP [cytosol] + L-Alanine [cytosol] + H+ [cytosol] + Phosphate [cytosol]
   Genes: k141_33_10 and k141_33_11 and k141_33_8 and k141_33_9

30. L-alanine transport in via proton symport (periplasm)
   L-Alanine [periplasm] + H+ [periplasm] => L-Alanine [cytosol] + H+ [cytosol]
   Genes: k141_42_6

31. Arbutin transport via PEP:Pyr PTS (periplasm)
   Arbutin [periplasm] + Phosphoenolpyruvate [cytosol] => Arbutin 6-phosphate [cytosol] + Pyruvate [cytosol]
   Genes: k141_32_114 or (k141_32_114 and k141_33_93)

32. L-arginine transport via ABC system (periplasm), EC 3.6.3.21
   L-Arginine [periplasm] + ATP [cytosol] + H2O [cytosol] => ADP [cytosol] + L-Arginine [cytosol] + H+ [cytosol] + Phosphate [cytosol]
   Genes: k141_0_34 or (k141_0_34 and k141_0_94) or (k141_0_94 and k141_47_53) or (k141_0_34 and k141_0_94 and k141_0_95) or (k141_0_95 and k141_27_12 and k141_47_53) or (k141_19_68 and k141_19_70 and k141_47_52) or (k141_19_71 and k141_27_12 and k141_47_53)

33. L lysine transport in via proton symport  periplasm
   L-Arginine [periplasm] + H+ [periplasm] => L-Arginine [cytosol] + H+ [cytosol]
   Genes: k141_40_150

34. Arsenite transporter via sodium antiport (periplasm)
   Arsenite [cytosol] + Sodium [periplasm] => Arsenite [periplasm] + Sodium [cytosol]
   Genes: k141_27_125

35. L-aspartate transport via ABC system (periplasm), EC 3.6.3.21
   L-Aspartate [periplasm] + ATP [cytosol] + H2O [cytosol] => ADP [cytosol] + L-Aspartate [cytosol] + H+ [cytosol] + Phosphate [cytosol]
   Genes: (k141_0_34 and k141_19_68) or (k141_19_68 and k141_19_70) or (k141_0_34 and k141_19_68 and k141_19_70) or (k141_19_68 and k141_19_70 and k141_47_52)

36. L-aspartate uptake via facillitated diffusion
   L-Aspartate [periplasm] <=> L-Aspartate [cytosol]

37. Beta-alanine transport in via proton symport (periplasm)
   Beta-Alanine [periplasm] + H+ [periplasm] => Beta-Alanine [cytosol] + H+ [cytosol]
   Genes: k141_42_6

38. Bicarbonate transport via ABC system (periplasm)
   ATP [cytosol] + H2O [cytosol] + Bicarbonate [periplasm] => ADP [cytosol] + H+ [cytosol] + Bicarbonate [cytosol] + Phosphate [cytosol]
   Genes: k141_27_210

39. Benzyl alcohol transport in via proton symport (periplasm)
   Benzyl alcohol [periplasm] + H+ [periplasm] => Benzyl alcohol [cytosol] + H+ [cytosol]

40. Calcium transport via ABC system (periplasm), EC 3.6.3.8
   ATP [cytosol] + Calcium [periplasm] + H2O [cytosol] => ADP [cytosol] + Calcium [cytosol] + H+ [cytosol] + Phosphate [cytosol]
   Genes: k141_15_7 or k141_7_24

41. Lysine/Cadaverine antiporter (periplasm)
   1,5-Diaminopentane [cytosol] + H+ [periplasm] + L-Lysine [periplasm] => 1,5-Diaminopentane [periplasm] + H+ [cytosol] + L-Lysine [cytosol]

42. Cellobiose transport via PEPPyr PTS
   Cellobiose [extracellular space] + Phosphoenolpyruvate [cytosol] => 6-Phospho-beta-D-glucosyl-(1,4)-D-glucose [cytosol] + Pyruvate [cytosol]
   Genes: k141_32_114 or (k141_32_114 and k141_33_93)

43. L-Cysteinylglycine (Cys-Gly) transport via ABC system (periplasm)
   ATP [cytosol] + Cys Gly [periplasm] + H2O [cytosol] => ADP [cytosol] + Cys Gly [cytosol] + H+ [cytosol] + Phosphate [cytosol]
   Genes: (k141_0_74 and k141_15_14 and k141_15_55) or (k141_0_74 and k141_0_78 and k141_15_14 and k141_15_55) or (k141_0_75 and k141_15_13 and k141_15_14 and k141_15_55) or (k141_15_13 and k141_15_14 and k141_15_53 and k141_15_55) or (k141_15_13 and k141_15_14 and k141_15_16 and k141_15_53 and k141_15_55)

44. Chitobiose transport via PEP:Pyr PTS (periplasm)
   N,N'-diacetylchitobiose [periplasm] + Phosphoenolpyruvate [cytosol] => Diacetylchitobiose-6-phosphate [cytosol] + Pyruvate [cytosol]
   Genes: k141_32_114

45. Citrate proton symport periplasm
   Citrate [periplasm] + H+ [periplasm] => Citrate [cytosol] + H+ [cytosol]
   Genes: k141_19_61 or k141_32_5

46. Chloramphenicol transport via diffusion  periplasm to cytosol
   Chloramphenicol [periplasm] => Chloramphenicol [cytosol]

47. CO2 transporter via diffusion (periplasm)
   CO2 [periplasm] <=> CO2 [cytosol]
   Genes: none (spontaneous)

48. Creatine transport via proton symport  reversible  periplasm
   Creatine cytosol [periplasm] + H+ [periplasm] => Creatine cytosol [cytosol] + H+ [cytosol]
   Genes: k141_19_61

49. L-carnitine transport via ABC system (periplasm)
   ATP [cytosol] + L-Carnitine [periplasm] + H2O [cytosol] => ADP [cytosol] + L-Carnitine [cytosol] + H+ [cytosol] + Phosphate [cytosol]
   Genes: k141_10_8

50. L-carnitine outward transport (H+ antiport)
   L-Carnitine [periplasm] + H+ [periplasm] => L-Carnitine [cytosol] + H+ [cytosol]
   Genes: k141_19_61

51. Cretinine transport via proton symport  reversible  periplasm
   Creatinine [periplasm] + H+ [periplasm] => Creatinine [cytosol] + H+ [cytosol]

52. Crotonobetaine transport via ABC system (periplasm)
   ATP [cytosol] + Crotonobetaine [periplasm] + H2O [cytosol] => ADP [cytosol] + Crotonobetaine [cytosol] + H+ [cytosol] + Phosphate [cytosol]
   Genes: k141_10_8

53. Cronobetaine outward transport (H+ antiport)
   Crotonobetaine [periplasm] + H+ [periplasm] <=> Crotonobetaine [cytosol] + H+ [cytosol]
   Genes: k141_19_61

54. Copper transport via ABC system (periplasm), EC 3.6.3.4
   ATP [cytosol] + Copper [periplasm] + H2O [cytosol] => ADP [cytosol] + Copper [cytosol] + H+ [cytosol] + Phosphate [cytosol]
   Genes: k141_32_116 or (k141_27_85 and k141_27_86)

55. Co transport via diffusion (periplasm to cytosol)
   Carbon monoxide [periplasm] <=> Carbon monoxide [cytosol]
   Genes: none (spontaneous)

56. D-alanine transport via ABC peptide transporter
   D-Alanine [periplasm] + ATP [cytosol] + H2O [cytosol] => ADP [cytosol] + D-Alanine [cytosol] + H+ [cytosol] + Phosphate [cytosol]
   Genes: k141_33_10 and k141_33_11 and k141_33_8 and k141_33_9

57. D-alanine transport in via proton symport (periplasm)
   D-Alanine [periplasm] + H+ [periplasm] => D-Alanine [cytosol] + H+ [cytosol]
   Genes: k141_42_6

58. D-serine transport in via proton symport (periplasm)
   H+ [periplasm] + D-Serine [periplasm] => H+ [cytosol] + D-Serine [cytosol]
   Genes: k141_42_6

59. 1-deoxy-d-xyluose transport
   1-deoxy-D-xylulose [periplasm] + H+ [periplasm] => 1-deoxy-D-xylulose [cytosol] + H+ [cytosol]

60. Ethanolamine transport in via proton symport
   Ethanolamine [periplasm] + H+ [periplasm] => Ethanolamine [cytosol] + H+ [cytosol]
   Genes: k141_0_66

61. Formaldehyde transport via diffusion (periplasm)
   Formaldehyde [periplasm] <=> Formaldehyde [cytosol]
   Genes: none (spontaneous)

62. Enterochelin transport2 via ABC system periplasm
   ATP [cytosol] + Enterochelin [cytosol] + H2O [cytosol] => ADP [cytosol] + Enterochelin [periplasm] + H+ [cytosol] + Phosphate [cytosol]
   Genes: k141_45_16

63. Fructose transport via PEP:Pyr PTS (f6p generating) (periplasm)
   D-Fructose [periplasm] + Phosphoenolpyruvate [cytosol] => D-Fructose 6-phosphate [cytosol] + Pyruvate [cytosol]
   Genes: k141_32_114

64. D-fructose transport via PEP:Pyr PTS (periplasm)
   D-Fructose [periplasm] + Phosphoenolpyruvate [cytosol] => D-Fructose 1-phosphate [cytosol] + Pyruvate [cytosol]
   Genes: k141_32_114

65. Sn-glycerol-3-phosphocholine transport via ABC system (periplasm)
   ATP [cytosol] + Sn-Glycero-3-phosphocholine [periplasm] + H2O [cytosol] => ADP [cytosol] + Sn-Glycero-3-phosphocholine [cytosol] + H+ [cytosol] + Phosphate [cytosol]
   Genes: (k141_28_4 and k141_33_86 and k141_35_1) or (k141_33_86 and k141_35_1 and k141_7_14)

66. Sn-glycerol-3-phosphoethanolamine transport via ABC system (periplasm)
   ATP [cytosol] + Sn-Glycero-3-phosphoethanolamine [periplasm] + H2O [cytosol] => ADP [cytosol] + Sn-Glycero-3-phosphoethanolamine [cytosol] + H+ [cytosol] + Phosphate [cytosol]
   Genes: (k141_28_4 and k141_33_86 and k141_35_1) or (k141_33_86 and k141_35_1 and k141_7_14)

67. Sn-glycerol-3-phosphoglycerol transport via ABC system (periplasm)
   ATP [cytosol] + Glycerophosphoglycerol [periplasm] + H2O [cytosol] => ADP [cytosol] + Glycerophosphoglycerol [cytosol] + H+ [cytosol] + Phosphate [cytosol]
   Genes: (k141_28_4 and k141_33_86 and k141_35_1) or (k141_33_86 and k141_35_1 and k141_7_14)

68. Sn-glycerol-3-phosphoethanolamine transport via ABC system (periplasm)
   ATP [cytosol] + Sn-Glycero-3-phospho-1-inositol [periplasm] + H2O [cytosol] => ADP [cytosol] + Sn-Glycero-3-phospho-1-inositol [cytosol] + H+ [cytosol] + Phosphate [cytosol]
   Genes: (k141_28_4 and k141_33_86 and k141_35_1) or (k141_33_86 and k141_35_1 and k141_7_14)

69. Sn-glycerol-3-phosphoserine transport via ABC system (periplasm)
   ATP [cytosol] + Glycerophosphoserine [periplasm] + H2O [cytosol] => ADP [cytosol] + Glycerophosphoserine [cytosol] + H+ [cytosol] + Phosphate [cytosol]
   Genes: (k141_28_4 and k141_33_86 and k141_35_1) or (k141_33_86 and k141_35_1 and k141_7_14)

70. D-galactose transport via ABC system (periplasm), EC 3.6.3.17
   ATP [cytosol] + D-Galactose [periplasm] + H2O [cytosol] => ADP [cytosol] + D-Galactose [cytosol] + H+ [cytosol] + Phosphate [cytosol]
   Genes: k141_19_82 or (k141_19_82 and k141_33_31) or (k141_33_30 and k141_33_31) or (k141_19_80 and k141_19_82 and k141_19_83) or (k141_19_80 and k141_19_81 and k141_19_82 and k141_19_83)

71. D-galactose transport in via proton symport (periplasm)
   D-Galactose [periplasm] + H+ [periplasm] => D-Galactose [cytosol] + H+ [cytosol]
   Genes: k141_33_94

72. D-glucose transport via ABC system (periplasm), EC 3.6.3.17
   ATP [cytosol] + D-Glucose [periplasm] + H2O [cytosol] => ADP [cytosol] + D-Glucose [cytosol] + H+ [cytosol] + Phosphate [cytosol]
   Genes: k141_19_82 or (k141_19_82 and k141_33_31) or (k141_33_30 and k141_33_31) or (k141_22_11 and k141_28_5 and k141_35_1)

73. D-glucose transport via PEP:Pyr PTS (periplasm)
   D-Glucose [periplasm] + Phosphoenolpyruvate [cytosol] => D-Glucose 6-phosphate [cytosol] + Pyruvate [cytosol]
   Genes: k141_32_114

74. D-glucose transport in via proton symport (periplasm)
   D-Glucose [periplasm] + H+ [periplasm] => D-Glucose [cytosol] + H+ [cytosol]
   Genes: k141_33_94

75. L-glutamine transport via ABC system (periplasm), EC 3.6.3.21
   ATP [cytosol] + L-Glutamine [periplasm] + H2O [cytosol] => ADP [cytosol] + L-Glutamine [cytosol] + H+ [cytosol] + Phosphate [cytosol]
   Genes: (k141_0_33 and k141_19_68) or (k141_0_94 and k141_47_53) or (k141_0_33 and k141_0_94 and k141_47_52) or (k141_0_33 and k141_19_68 and k141_47_52)

76. Glutarate reversible transport via symport  periplasm
   Glutarate [periplasm] + H+ [periplasm] => Glutarate [cytosol] + H+ [cytosol]
   Genes: k141_19_61

77. L-glutamate transport via ABC system (periplasm), EC 3.6.3.21
   ATP [cytosol] + L-Glutamate [periplasm] + H2O [cytosol] => ADP [cytosol] + L-Glutamate [cytosol] + H+ [cytosol] + Phosphate [cytosol]
   Genes: (k141_0_34 and k141_19_68) or (k141_19_68 and k141_19_70) or (k141_0_34 and k141_19_68 and k141_19_70) or (k141_19_68 and k141_19_70 and k141_47_52)

78. Glyceraldehyde facilitated diffusion (periplasm)
   D-Glyceraldehyde [periplasm] <=> D-Glyceraldehyde [cytosol]
   Genes: k141_32_115

79. Sn-Glycerol 3-phosphate transport via ABC system (periplasm), EC 3.6.3.20
   ATP [cytosol] + Glycerol 3-phosphate [periplasm] + H2O [cytosol] => ADP [cytosol] + Glycerol 3-phosphate [cytosol] + H+ [cytosol] + Phosphate [cytosol]
   Genes: (k141_28_4 and k141_33_86 and k141_35_1) or (k141_33_86 and k141_35_1 and k141_7_14)

80. Glycerol transport via channel (periplasm)
   Glycerol [cytosol] <=> Glycerol [periplasm]
   Genes: k141_32_115 (can also be spontaneous)

81. Guanine transport in via proton symport (periplasm)
   Guanine [periplasm] + H+ [periplasm] => Guanine [cytosol] + H+ [cytosol]
   Genes: k141_27_205 or k141_41_7

82. Guanine transport via diffusion (periplasm)
   Guanine [periplasm] <=> Guanine [cytosol]
   Genes: k141_32_24 or k141_41_7

83. H2O transport via diffusion (periplasm)
   H2O [periplasm] <=> H2O [cytosol]
   Genes: k141_32_115 or k141_40_125 (can also be spontaneous)

84. Hydrogen transport diffusion (periplasm)
   Hydrogen [periplasm] <=> Hydrogen [cytosol]
   Genes: none (spontaneous)

85. Mercury  Hg2  transport via diffusion  periplasm to cytoplasm
   Mercury charged 2 [periplasm] => Mercury charged 2 [cytosol]

86. L-histidine transport via ABC system (periplasm), EC 3.6.3.21
   ATP [cytosol] + H2O [cytosol] + L-Histidine [periplasm] => ADP [cytosol] + H+ [cytosol] + L-Histidine [cytosol] + Phosphate [cytosol]
   Genes: k141_0_34 or (k141_0_34 and k141_0_94) or (k141_0_34 and k141_0_94 and k141_19_69) or (k141_19_68 and k141_19_70 and k141_47_52) or (k141_33_10 and k141_33_11 and k141_33_8 and k141_33_9)

87. L-histidine reversible transport via proton symport (periplasm)
   H+ [periplasm] + L-Histidine [periplasm] => H+ [cytosol] + L-Histidine [cytosol]
   Genes: k141_42_2

88. Hypoxanthine transport in via proton symport (periplasm)
   H+ [periplasm] + Hypoxanthine [periplasm] => H+ [cytosol] + Hypoxanthine [cytosol]
   Genes: k141_41_7

89. Hypoxanthine transport (periplasm)
   Hypoxanthine [periplasm] <=> Hypoxanthine [cytosol]
   Genes: k141_41_7

90. Isocitrate transport in via proton symport
   H+ [periplasm] + Isocitrate [periplasm] => H+ [cytosol] + Isocitrate [cytosol]
   Genes: k141_32_5

91. L-lysine transport via ABC system (periplasm), EC 3.6.3.21
   ATP [cytosol] + H2O [cytosol] + L-Lysine [periplasm] => ADP [cytosol] + H+ [cytosol] + L-Lysine [cytosol] + Phosphate [cytosol]
   Genes: k141_0_34 or (k141_0_34 and k141_0_94) or (k141_0_94 and k141_47_53) or (k141_19_68 and k141_47_53) or (k141_0_34 and k141_0_94 and k141_0_95) or (k141_0_94 and k141_19_71 and k141_47_50 and k141_47_53)

92. L-lysine transport in via proton symport (periplasm)
   H+ [periplasm] + L-Lysine [periplasm] => H+ [cytosol] + L-Lysine [cytosol]
   Genes: k141_40_181

93. Maltohexaose transport via ABC system (periplasm)
   ATP [cytosol] + H2O [cytosol] + Maltohexaose [periplasm] => ADP [cytosol] + H+ [cytosol] + Maltohexaose [cytosol] + Phosphate [cytosol]
   Genes: k141_10_8 and k141_35_1 and k141_7_6

94. Maltose transport via ABC system (periplasm), EC 3.6.3.19
   ATP [cytosol] + H2O [cytosol] + Maltose [periplasm] => ADP [cytosol] + H+ [cytosol] + Maltose [cytosol] + Phosphate [cytosol]
   Genes: k141_10_8 and k141_35_1 and k141_7_6

95. Maltose transport via PEP:Pyr PTS (periplasm)
   Maltose [periplasm] + Phosphoenolpyruvate [cytosol] => Maltose 6'-phosphate [cytosol] + Pyruvate [cytosol]
   Genes: k141_32_114

96. D-mannose transport via PEP:Pyr PTS (periplasm)
   D-Mannose [periplasm] + Phosphoenolpyruvate [cytosol] => D-Mannose 6-phosphate [cytosol] + Pyruvate [cytosol]
   Genes: k141_32_114

97. Melibiose transport in via symport (periplasm)
   H+ [periplasm] + Melibiose [periplasm] => H+ [cytosol] + Melibiose [cytosol]
   Genes: k141_47_22

98. Methanol reversible transport via diffusion (periplasm)
   Methanol [periplasm] <=> Methanol [cytosol]
   Genes: none (spontaneous)

99. D-methionine transport via ABC system (periplasm)
   ATP [cytosol] + H2O [cytosol] + D-Methionine [periplasm] => ADP [cytosol] + H+ [cytosol] + D-Methionine [cytosol] + Phosphate [cytosol]
   Genes: (k141_27_130 and k141_27_131) or (k141_27_131 and k141_27_132)

100. S-methylmethionine permease (periplasm)
   H+ [periplasm] + S-Methyl-L-methionine [periplasm] => H+ [cytosol] + S-Methyl-L-methionine [cytosol]
   Genes: k141_40_150 or k141_40_181

101. Ammonium transport out via K+ antiport (periplasm)
   Potassium [cytosol] + Ammonium [periplasm] => Potassium [periplasm] + Ammonium [cytosol]
   Genes: k141_32_90

102. Nitrate transport via ABC system (periplasm), EC 3.6.3.26
   ATP [cytosol] + H2O [cytosol] + Nitrate [periplasm] => ADP [cytosol] + H+ [cytosol] + Nitrate [cytosol] + Phosphate [cytosol]
   Genes: k141_25_15

103. Ornithine transport via ABC system (periplasm), EC 3.6.3.21
   ATP [cytosol] + H2O [cytosol] + Ornithine [periplasm] => ADP [cytosol] + H+ [cytosol] + Ornithine [cytosol] + Phosphate [cytosol]
   Genes: k141_0_34 or (k141_0_34 and k141_0_94) or (k141_0_34 and k141_0_94 and k141_0_95) or (k141_0_94 and k141_19_71 and k141_47_50 and k141_47_53)

104. Phosphatidate transport via ABC system (n-C12:0, periplasm)
   ATP [cytosol] + H2O [cytosol] + 1,2-didodecanoyl-sn-glycerol 3-phosphate [cytosol] => ADP [cytosol] + H+ [cytosol] + 1,2-didodecanoyl-sn-glycerol 3-phosphate [periplasm] + Phosphate [cytosol]
   Genes: k141_45_15

105. Phosphatidate transport via ABC system (n-C14:0, periplasm)
   ATP [cytosol] + H2O [cytosol] + 1,2-ditetradecanoyl-sn-glycerol 3-phosphate [cytosol] => ADP [cytosol] + H+ [cytosol] + 1,2-ditetradecanoyl-sn-glycerol 3-phosphate [periplasm] + Phosphate [cytosol]
   Genes: k141_45_15